AGORA2 Enterococcus faecium ERV1: genome-scale metabolic model of Enterococcus faecium ERV1 (version 2.01)
AGORA2 reconstructs the metabolism of human-associated microbes: drafts from KBase/ModelSEED refined with the DEMETER pipeline (Heinken et al. 2023, PMID 36658342).

The model has 1425 reactions, 1396 metabolites and 1108 genes. Metabolites by compartment: cytosol 1241, extracellular space 155.

Subsystems (reactions, genes):
- Exchange/demand reaction: 167, 129
- Transport, extracellular: 160, 188
- Glycerophospholipid metabolism: 136, 64
- Fatty acid synthesis: 102, 7
- Nucleotide interconversion: 65, 50
- Cell wall biosynthesis: 64, 43
- Xenobiotics metabolism: 36, 39
- Glycolysis/gluconeogenesis: 31, 77
- Pentose and glucuronate interconversions: 27, 37
- Pentose phosphate pathway: 26, 44
- Fructose and mannose metabolism: 24, 47
- Pyruvate metabolism: 23, 43
- Folate metabolism: 22, 28
- Pyrimidine synthesis: 22, 18
- Starch and sucrose metabolism: 20, 24
- Ubiquinone and other terpenoid-quinone biosynthesis: 19, 2
- Arginine and proline metabolism: 19, 24
- Methionine and cysteine metabolism: 19, 35
- Peptide metabolism: 18, 3
- Purine catabolism: 15, 19
- Galactose metabolism: 15, 23
- Aminosugar metabolism: 15, 20
- Flavonoid, isoflavonoid, and polyphenol metabolism: 15, 16
- Fatty acid oxidation: 14, 9
- Pyrimidine catabolism: 13, 15
- NAD metabolism: 13, 15
- Plant polysaccharide degradation: 12, 18
- Miscellaneous: 12, 23
- Purine synthesis: 11, 13
- Terpenoid backbone biosynthesis: 11, 14
- Phenylalanine metabolism: 11, 16
- CoA synthesis: 10, 11
- Glycine, serine, alanine, and threonine metabolism: 10, 20
- Lysine metabolism: 9, 11
- Propanoate metabolism: 9, 15
- Valine, leucine, and isoleucine metabolism: 9, 6
- Reactions with no subsystem: 9, 14
- Tyrosine metabolism: 8, 22
- Vitamin B12 metabolism: 8, 2
- N-glycan degradation: 8, 15
- Glutathione metabolism: 8, 12
- Citric acid cycle: 8, 9
- Sphingolipid metabolism: 7, 10
- Alanine and aspartate metabolism: 7, 8
- Glutamate metabolism: 7, 9
- Bile acid metabolism: 7, 10
- Squalene and cholesterol synthesis: 7, 18
- Thiamine metabolism: 7, 13
- Inositol phosphate metabolism: 6, 9
- Glyoxylate and dicarboxylate metabolism: 6, 8
- Vitamin A metabolism: 5, 12
- Urea cycle: 5, 7
- Cholesterol metabolism: 5, 5
- O-glycan degradation: 5, 7
- Sulfur metabolism: 5, 10
- Tryptophan metabolism: 4, 3
- Nucleotide salvage pathway: 4, 7
- Drug metabolism: 4, 2
- Vitamin B6 metabolism: 4, 5
- Vitamin B2 metabolism: 4, 6
- Selenoamino acid metabolism: 4, 11
- Others: 4, 10
- Beta-alanine metabolism: 3, 11
- Ascorbate and aldarate metabolism: 3, 6
- Biotin metabolism: 3, 5
- Histidine metabolism: 3, 3
- Nucleotide sugar metabolism: 3, 8
- Lipopolysaccharide biosynthesis: 3, 4
- ROS detoxification: 3, 4
- Chlorocyclohexane and chlorobenzene degradation: 2, 3
- Benzoate degradation: 2, 4
- Aminobenzoate degradation: 2, 5
- Butanoate metabolism: 2, 1
- Atrazine degradation: 2, 3
- C5-branched dibasic acid metabolism: 2, 3
- Geraniol degradation: 2, 4
- Histone phosphorylation: 2, 4
- Limonene and pinene degradation: 2, 2
- Unassigned: 2, 7
- Isoquinoline alkaloid biosynthesis: 2, 3
- Taurine and hypotaurine metabolism: 2, 3
- Methane metabolism: 1, 1
- Phosphonate and phosphinate metabolism: 1, 1
- Ether lipid metabolism: 1, 1
- Zeatin biosynthesis: 1, 1
- Toluene degradation: 1, 1
- Heme synthesis: 1, 1
- Heparan sulfate degradation: 1, 2
- tRNA Charging: 1, 1
- Glycosphingolipid metabolism: 1, 1
- Arachidonic acid metabolism: 1, 1
- Biosynthesis of siderophore group nonribosomal peptides: 1, 6
- Primary amine metabolism: 1, 1
- Cyanoamino acid metabolism: 1, 2
- Aminophosphonate metabolism: 1, 3
- Oxidative phosphorylation: 1, 2
- Porphyrin and chlorophyll metabolism: 1, 2
- Lipoate metabolism: 1, 1
- Carbon fixation in photosynthetic organisms: 1, 1
- CoA catabolism: 1, 1
- Bile acid synthesis: 1, 8